Cardiolipin Biosynthesis CL(18:4(6Z,9Z,12Z,15Z)/16:1(9Z)/18:4(6Z,9Z,12Z,15Z)/20:2(11Z,14Z)) (SMP0297423)

Organism: Mus musculus
Category: Metabolite Pathway / Metabolic

Reactions among these elements:
1. Dihydroxyacetone phosphate + NADH => Glycerol 3-phosphate + NAD; enzyme: Glycerol-3-phosphate dehydrogenase [NAD(+)], cytoplasmic (Gpd1)
2. Stearidonoyl-CoA + Glycerol 3-phosphate => Coenzyme A + LysoPA(18:4(6Z,9Z,12Z,15Z)/0:0); enzyme: Glycerol-3-phosphate acyltransferase (Gpam)

Proteins:
Glycerol-3-phosphate dehydrogenase [NAD(+)], cytoplasmic (Gpd1, P13707); Glycerol-3-phosphate dehydrogenase [NAD(+)], cytoplasmic (Gpd1, Q5DTS5); 1-Acyl-sn-glycerol-3-phosphate acyltransferase epsilon (Agpat5, Q9D1E8); 1-acyl-sn-glycerol-3-phosphate acyltransferase epsilon (Agpat5, Q8CGN6); Phosphatidate cytidylyltransferase 2 (Cds2, Q99L43); Phosphatidate cytidylyltransferase 2 (Cds2, Q6NSU1); CDP-diacylglycerol--glycerol-3-phosphate 3-phosphatidyltransferase, mitochondrial (Pgs1, Q8BHF7); CDP-diacylglycerol--glycerol-3-phosphate 3-phosphatidyltransferase, mitochondrial (Pgs1, Q8R4R7); Phosphatidylglycerophosphatase and protein-tyrosine phosphatase 1 (Ptpmt1, Q66GT5); Phosphatidylglycerophosphatase and protein-tyrosine phosphatase 1 (Ptpmt1, Q9D622); Glycerol-3-phosphate acyltransferase; Cardiolipin synthase

Genes in the diagram:
Gpam, Crls1

Metabolites:
Coenzyme A; Cytidine monophosphate; Cytidine triphosphate; Dihydroxyacetone phosphate; Glycerol 3-phosphate; Hydrogen Ion; LysoPA(18:4(6Z,9Z,12Z,15Z)/0:0); NAD; NADH; PA(18:4(6Z,9Z,12Z,15Z)/16:1(9Z)); Palmitoleyl-CoA; PG(16:0/16:0); Phosphate; Pyrophosphate; Stearidonoyl-CoA; Water

Description:
Cardiolipin (CL) is an important component of the inner mitochondrial membrane where it constitutes about 20% of the total lipid composition. It is essential for the optimal function of numerous enzymes that are involved in mitochondrial energy metabolism (Wikipedia). Cardiolipin biosynthesis occurs mainly in the mitochondria, but there also exists an alternative synthesis route for CDP-diacylglycerol that takes place in the endoplasmic reticulum. This second route may supplement this pathway. All membrane-localized enzymes are coloured dark green in the image. First, dihydroxyacetone phosphate (or glycerone phosphate) from glycolysis is used by the cytosolic enzyme glycerol-3-phosphate dehydrogenase [NAD(+)] to synthesize sn-glycerol 3-phosphate. Second, the mitochondrial outer membrane enzyme glycerol-3-phosphate acyltransferase esterifies an acyl-group to the sn-1 position of sn-glycerol 3-phosphate to form 1-acyl-sn-glycerol 3-phosphate (lysophosphatidic acid or LPA). Third, the enzyme 1-acyl-sn-glycerol-3-phosphate acyltransferase converts LPA into phosphatidic acid (PA or 1,2-diacyl-sn-glycerol 3-phosphate) by esterifying an acyl-group to the sn-2 position of the glycerol backbone. PA is then transferred to the inner mitochondrial membrane to continue cardiolipin synthesis. Fourth, magnesium-dependent phosphatidate cytidylyltransferase catalyzes the conversion of PA into CDP-diacylglycerol. Fifth, CDP-diacylglycerol--glycerol-3-phosphate 3-phosphatidyltransferase synthesizes phosphatidylglycerophosphate (PGP). Sixth, phosphatidylglycerophosphatase and protein-tyrosine phosphatase dephosphorylates PGP to form phosphatidylglycerol (PG). Last, cardiolipin synthase catalyzes the synthesis of cardiolipin by transferring a phosphatidyl group from a second CDP-diacylglycerol to PG. It requires a divalent metal cation cofactor.

References:
PMID 3027100, PMID 3755721, PMID 3015943, PMID 1721057, PMID 16682971, PMID 16141072